Fatty acid metabolism - Tripterygium wilfordii (thunder duke vine)
KEGG pathway twl01212
Organism: Tripterygium wilfordii (thunder duke vine) (Eukaryotes > Plants > Eudicots > Bittersweet family)
Derived from the reference map by orthology, which does not show that the pathway is active here.
Class: Pathway map

[Fatty acid biosynthesis, elongation (module M00083, complete in this genome)]
Step 1: Acetyl-[acyl-carrier protein] + Malonyl-[acyl-carrier protein] => Acetoacetyl-[acp]. Acetyl-[acyl-carrier protein] + Malonyl-[acyl-carrier protein] <=> Acetoacetyl-[acp] + CO2 + Acyl-carrier protein (R04355, EC 2.3.1.179). Catalysed by 3-oxoacyl-[acyl-carrier-protein] synthase II: 120003563.
Step 2: Acetoacetyl-[acp] => (3R)-3-Hydroxybutanoyl-[acyl-carrier protein]. (3R)-3-Hydroxybutanoyl-[acyl-carrier protein] + NADP+ <=> Acetoacetyl-[acp] + NADPH + H+ (R04533, EC 1.1.1.100). Catalysed by 3-oxoacyl-[acyl-carrier protein] reductase: 119996036, 120007570, 120017332.
Step 3: (3R)-3-Hydroxybutanoyl-[acyl-carrier protein] => But-2-enoyl-[acyl-carrier protein]. (3R)-3-Hydroxybutanoyl-[acyl-carrier protein] <=> But-2-enoyl-[acyl-carrier protein] + H2O (R04428, EC 4.2.1.59). Catalysed by 3-hydroxyacyl-[acyl-carrier-protein] dehydratase: 120003537.
Step 4: But-2-enoyl-[acyl-carrier protein] => Butyryl-[acp]. Butyryl-[acp] + NAD+ <=> But-2-enoyl-[acyl-carrier protein] + NADH + H+ (R04429, EC 1.3.1.9). Catalysed by enoyl-[acyl-carrier protein] reductase I: 119997361. Alternatively: Butyryl-[acp] + NADP+ <=> But-2-enoyl-[acyl-carrier protein] + NADPH + H+ (R04430, EC 1.3.1.10, 1.3.1.-). Catalysed by enoyl-[acyl-carrier protein] reductase I: 119997361; mitochondrial enoyl-[acyl-carrier protein] reductase / trans-2-enoyl-CoA reductase: 120003034.
Step 5: Butyryl-[acp] + Malonyl-[acyl-carrier protein] => 3-Oxohexanoyl-[acp]. Butyryl-[acp] + Malonyl-[acyl-carrier protein] <=> 3-Oxohexanoyl-[acp] + CO2 + Acyl-carrier protein (R04952, EC 2.3.1.179). Catalysed by 3-oxoacyl-[acyl-carrier-protein] synthase II: 120003563.
Step 6: 3-Oxohexanoyl-[acp] => (3R)-3-Hydroxyhexanoyl-[acyl-carrier protein]. (3R)-3-Hydroxyhexanoyl-[acyl-carrier protein] + NADP+ <=> 3-Oxohexanoyl-[acp] + NADPH + H+ (R04953, EC 1.1.1.100). Catalysed by 3-oxoacyl-[acyl-carrier protein] reductase: 119996036, 120007570, 120017332.
Step 7: (3R)-3-Hydroxyhexanoyl-[acyl-carrier protein] => trans-Hex-2-enoyl-[acp]. (3R)-3-Hydroxyhexanoyl-[acyl-carrier protein] <=> trans-Hex-2-enoyl-[acp] + H2O (R04954, EC 4.2.1.59). Catalysed by 3-hydroxyacyl-[acyl-carrier-protein] dehydratase: 120003537.
Step 8: trans-Hex-2-enoyl-[acp] => Hexanoyl-[acp]. Hexanoyl-[acp] + NAD+ <=> trans-Hex-2-enoyl-[acp] + NADH + H+ (R04955, EC 1.3.1.9). Catalysed by enoyl-[acyl-carrier protein] reductase I: 119997361. Alternatively: Hexanoyl-[acp] + NADP+ <=> trans-Hex-2-enoyl-[acp] + NADPH + H+ (R04956, EC 1.3.1.10, 1.3.1.-). Catalysed by enoyl-[acyl-carrier protein] reductase I: 119997361; mitochondrial enoyl-[acyl-carrier protein] reductase / trans-2-enoyl-CoA reductase: 120003034.
Step 9: Hexanoyl-[acp] + Malonyl-[acyl-carrier protein] => 3-Oxooctanoyl-[acp]. Hexanoyl-[acp] + Malonyl-[acyl-carrier protein] <=> 3-Oxooctanoyl-[acp] + CO2 + Acyl-carrier protein (R04957, EC 2.3.1.179). Catalysed by 3-oxoacyl-[acyl-carrier-protein] synthase II: 120003563.
Step 10: 3-Oxooctanoyl-[acp] => (3R)-3-Hydroxyoctanoyl-[acyl-carrier protein]. (3R)-3-Hydroxyoctanoyl-[acyl-carrier protein] + NADP+ <=> 3-Oxooctanoyl-[acp] + NADPH + H+ (R04536, EC 1.1.1.100). Catalysed by 3-oxoacyl-[acyl-carrier protein] reductase: 119996036, 120007570, 120017332.
Step 11: (3R)-3-Hydroxyoctanoyl-[acyl-carrier protein] => trans-Oct-2-enoyl-[acp]. (3R)-3-Hydroxyoctanoyl-[acyl-carrier protein] <=> trans-Oct-2-enoyl-[acp] + H2O (R04537, EC 4.2.1.59). Catalysed by 3-hydroxyacyl-[acyl-carrier-protein] dehydratase: 120003537.
Step 12: trans-Oct-2-enoyl-[acp] => Octanoyl-[acp]. Octanoyl-[acp] + NAD+ <=> trans-Oct-2-enoyl-[acp] + NADH + H+ (R04958, EC 1.3.1.9). Catalysed by enoyl-[acyl-carrier protein] reductase I: 119997361. Alternatively: Octanoyl-[acp] + NADP+ <=> trans-Oct-2-enoyl-[acp] + NADPH + H+ (R04959, EC 1.3.1.10, 1.3.1.-). Catalysed by enoyl-[acyl-carrier protein] reductase I: 119997361; mitochondrial enoyl-[acyl-carrier protein] reductase / trans-2-enoyl-CoA reductase: 120003034.
Step 13: Octanoyl-[acp] + Malonyl-[acyl-carrier protein] => 3-Oxodecanoyl-[acp]. Octanoyl-[acp] + Malonyl-[acyl-carrier protein] <=> 3-Oxodecanoyl-[acp] + CO2 + Acyl-carrier protein (R04960, EC 2.3.1.179). Catalysed by 3-oxoacyl-[acyl-carrier-protein] synthase II: 120003563.
Step 14: 3-Oxodecanoyl-[acp] => (3R)-3-Hydroxydecanoyl-[acyl-carrier protein]. (3R)-3-Hydroxydecanoyl-[acyl-carrier protein] + NADP+ <=> 3-Oxodecanoyl-[acp] + NADPH (R04534, EC 1.1.1.100). Catalysed by 3-oxoacyl-[acyl-carrier protein] reductase: 119996036, 120007570, 120017332.
Step 15: (3R)-3-Hydroxydecanoyl-[acyl-carrier protein] => trans-Dec-2-enoyl-[acp]. (3R)-3-Hydroxydecanoyl-[acyl-carrier protein] <=> trans-Dec-2-enoyl-[acp] + H2O (R04535, EC 4.2.1.59). Catalysed by 3-hydroxyacyl-[acyl-carrier-protein] dehydratase: 120003537.
Step 16: trans-Dec-2-enoyl-[acp] => Decanoyl-[acp]. Decanoyl-[acp] + NAD+ <=> trans-Dec-2-enoyl-[acp] + NADH + H+ (R04961, EC 1.3.1.9). Catalysed by enoyl-[acyl-carrier protein] reductase I: 119997361. Alternatively: Decanoyl-[acp] + NADP+ <=> trans-Dec-2-enoyl-[acp] + NADPH + H+ (R04962, EC 1.3.1.10, 1.3.1.-). Catalysed by enoyl-[acyl-carrier protein] reductase I: 119997361; mitochondrial enoyl-[acyl-carrier protein] reductase / trans-2-enoyl-CoA reductase: 120003034.
Step 17: Decanoyl-[acp] + Malonyl-[acyl-carrier protein] => 3-Oxododecanoyl-[acp]. Decanoyl-[acp] + Malonyl-[acyl-carrier protein] <=> 3-Oxododecanoyl-[acp] + CO2 + Acyl-carrier protein (R04963, EC 2.3.1.179). Catalysed by 3-oxoacyl-[acyl-carrier-protein] synthase II: 120003563.
Step 18: 3-Oxododecanoyl-[acp] => (3R)-3-Hydroxydodecanoyl-[acyl-carrier protein]. (3R)-3-Hydroxydodecanoyl-[acyl-carrier protein] + NADP+ <=> 3-Oxododecanoyl-[acp] + NADPH + H+ (R04964, EC 1.1.1.100). Catalysed by 3-oxoacyl-[acyl-carrier protein] reductase: 119996036, 120007570, 120017332.
Step 19: (3R)-3-Hydroxydodecanoyl-[acyl-carrier protein] => trans-Dodec-2-enoyl-[acp]. (3R)-3-Hydroxydodecanoyl-[acyl-carrier protein] <=> trans-Dodec-2-enoyl-[acp] + H2O (R04965, EC 4.2.1.59). Catalysed by 3-hydroxyacyl-[acyl-carrier-protein] dehydratase: 120003537.
Step 20: trans-Dodec-2-enoyl-[acp] => Dodecanoyl-[acyl-carrier protein]. Dodecanoyl-[acyl-carrier protein] + NAD+ <=> trans-Dodec-2-enoyl-[acp] + NADH + H+ (R04724, EC 1.3.1.9). Catalysed by enoyl-[acyl-carrier protein] reductase I: 119997361. Alternatively: Dodecanoyl-[acyl-carrier protein] + NADP+ <=> trans-Dodec-2-enoyl-[acp] + NADPH + H+ (R04725, EC 1.3.1.10, 1.3.1.-). Catalysed by enoyl-[acyl-carrier protein] reductase I: 119997361; mitochondrial enoyl-[acyl-carrier protein] reductase / trans-2-enoyl-CoA reductase: 120003034.
Step 21: Dodecanoyl-[acyl-carrier protein] + Malonyl-[acyl-carrier protein] => 3-Oxotetradecanoyl-[acp]. Dodecanoyl-[acyl-carrier protein] + Malonyl-[acyl-carrier protein] <=> 3-Oxotetradecanoyl-[acp] + CO2 + Acyl-carrier protein (R04726, EC 2.3.1.179). Catalysed by 3-oxoacyl-[acyl-carrier-protein] synthase II: 120003563.
Step 22: 3-Oxotetradecanoyl-[acp] => (3R)-3-Hydroxytetradecanoyl-[acyl-carrier protein]. (3R)-3-Hydroxytetradecanoyl-[acyl-carrier protein] + NADP+ <=> 3-Oxotetradecanoyl-[acp] + NADPH + H+ (R04566, EC 1.1.1.100). Catalysed by 3-oxoacyl-[acyl-carrier protein] reductase: 119996036, 120007570, 120017332.
Step 23: (3R)-3-Hydroxytetradecanoyl-[acyl-carrier protein] => trans-Tetradec-2-enoyl-[acp]. (3R)-3-Hydroxytetradecanoyl-[acyl-carrier protein] <=> trans-Tetradec-2-enoyl-[acp] + H2O (R04568, EC 4.2.1.59). Catalysed by 3-hydroxyacyl-[acyl-carrier-protein] dehydratase: 120003537.
Step 24: trans-Tetradec-2-enoyl-[acp] => Tetradecanoyl-[acp]. Tetradecanoyl-[acp] + NAD+ <=> trans-Tetradec-2-enoyl-[acp] + NADH + H+ (R04966, EC 1.3.1.9). Catalysed by enoyl-[acyl-carrier protein] reductase I: 119997361. Alternatively: Tetradecanoyl-[acp] + NADP+ <=> trans-Tetradec-2-enoyl-[acp] + NADPH + H+ (R04967, EC 1.3.1.10, 1.3.1.-). Catalysed by enoyl-[acyl-carrier protein] reductase I: 119997361; mitochondrial enoyl-[acyl-carrier protein] reductase / trans-2-enoyl-CoA reductase: 120003034.
Step 25: Tetradecanoyl-[acp] + Malonyl-[acyl-carrier protein] => 3-Oxohexadecanoyl-[acp]. Tetradecanoyl-[acp] + Malonyl-[acyl-carrier protein] <=> 3-Oxohexadecanoyl-[acp] + CO2 + Acyl-carrier protein (R04968, EC 2.3.1.179). Catalysed by 3-oxoacyl-[acyl-carrier-protein] synthase II: 120003563.
Step 26: 3-Oxohexadecanoyl-[acp] => (3R)-3-Hydroxypalmitoyl-[acyl-carrier protein]. (3R)-3-Hydroxypalmitoyl-[acyl-carrier protein] + NADP+ <=> 3-Oxohexadecanoyl-[acp] + NADPH + H+ (R04543, EC 1.1.1.100). Catalysed by 3-oxoacyl-[acyl-carrier protein] reductase: 119996036, 120007570, 120017332.
Step 27: (3R)-3-Hydroxypalmitoyl-[acyl-carrier protein] => trans-Hexadec-2-enoyl-[acp]. (3R)-3-Hydroxypalmitoyl-[acyl-carrier protein] <=> trans-Hexadec-2-enoyl-[acp] + H2O (R04544, EC 4.2.1.59). Catalysed by 3-hydroxyacyl-[acyl-carrier-protein] dehydratase: 120003537.
Step 28: trans-Hexadec-2-enoyl-[acp] => Hexadecanoyl-[acp]. Hexadecanoyl-[acp] + NAD+ <=> trans-Hexadec-2-enoyl-[acp] + NADH + H+ (R04969, EC 1.3.1.9). Catalysed by enoyl-[acyl-carrier protein] reductase I: 119997361. Alternatively: Hexadecanoyl-[acp] + NADP+ <=> trans-Hexadec-2-enoyl-[acp] + NADPH + H+ (R04970, EC 1.3.1.10, 1.3.1.-). Catalysed by enoyl-[acyl-carrier protein] reductase I: 119997361; mitochondrial enoyl-[acyl-carrier protein] reductase / trans-2-enoyl-CoA reductase: 120003034.

[beta-Oxidation (module M00087, complete in this genome)]
Step 1: Palmitoyl-CoA => trans-Hexadec-2-enoyl-CoA. Palmitoyl-CoA + FAD <=> trans-Hexadec-2-enoyl-CoA + FADH2 (R01279, EC 1.3.3.6, 1.3.8.7). Catalysed by acyl-CoA oxidase: 119981020, 119982355, 119986484, 119995287, 119995707, 120013752; acyl-CoA dehydrogenase: 120000006, 120013461.
Step 2: trans-Hexadec-2-enoyl-CoA <=> (S)-3-Hydroxyhexadecanoyl-CoA. (S)-3-Hydroxyhexadecanoyl-CoA <=> trans-Hexadec-2-enoyl-CoA + H2O (R04738, EC 4.2.1.17). Catalysed by enoyl-CoA hydratase: 120014062; enoyl-CoA hydratase/3-hydroxyacyl-CoA dehydrogenase: 119996085, 120000391, 120005871.
Step 3: (S)-3-Hydroxyhexadecanoyl-CoA <=> 3-Oxopalmitoyl-CoA. (S)-3-Hydroxyhexadecanoyl-CoA + NAD+ <=> 3-Oxopalmitoyl-CoA + NADH + H+ (R04737, EC 1.1.1.211, 1.1.1.35). Catalysed by enoyl-CoA hydratase/3-hydroxyacyl-CoA dehydrogenase: 119996085, 120000391, 120005871.
Step 4: 3-Oxopalmitoyl-CoA <=> Tetradecanoyl-CoA + Acetyl-CoA. Reaction R03991. No gene is listed for this step.
Step 5: Tetradecanoyl-CoA => trans-Tetradec-2-enoyl-CoA. Tetradecanoyl-CoA + FAD <=> trans-Tetradec-2-enoyl-CoA + FADH2 (R03990, EC 1.3.3.6, 1.3.8.7). Catalysed by acyl-CoA oxidase: 119981020, 119982355, 119986484, 119995287, 119995707, 120013752; acyl-CoA dehydrogenase: 120000006, 120013461.
Step 6: trans-Tetradec-2-enoyl-CoA <=> (S)-3-Hydroxytetradecanoyl-CoA. (S)-3-Hydroxytetradecanoyl-CoA <=> trans-Tetradec-2-enoyl-CoA + H2O (R04740, EC 4.2.1.17). Catalysed by enoyl-CoA hydratase: 120014062; enoyl-CoA hydratase/3-hydroxyacyl-CoA dehydrogenase: 119996085, 120000391, 120005871.
Step 7: (S)-3-Hydroxytetradecanoyl-CoA <=> 3-Oxotetradecanoyl-CoA. (S)-3-Hydroxytetradecanoyl-CoA + NAD+ <=> 3-Oxotetradecanoyl-CoA + NADH (R04739, EC 1.1.1.211, 1.1.1.35). Catalysed by enoyl-CoA hydratase/3-hydroxyacyl-CoA dehydrogenase: 119996085, 120000391, 120005871.
Step 8: 3-Oxotetradecanoyl-CoA <=> Lauroyl-CoA + Acetyl-CoA. Reaction R03858. No gene is listed for this step.
Step 9: Lauroyl-CoA => 2-trans-Dodecenoyl-CoA. Lauroyl-CoA + FAD <=> 2-trans-Dodecenoyl-CoA + FADH2 (R03857, EC 1.3.3.6, 1.3.8.7). Catalysed by acyl-CoA oxidase: 119981020, 119982355, 119986484, 119995287, 119995707, 120013752; acyl-CoA dehydrogenase: 120000006, 120013461.
Step 10: 2-trans-Dodecenoyl-CoA <=> (S)-3-Hydroxydodecanoyl-CoA. (S)-3-Hydroxydodecanoyl-CoA <=> 2-trans-Dodecenoyl-CoA + H2O (R04170, EC 4.2.1.17). Catalysed by enoyl-CoA hydratase: 120014062; enoyl-CoA hydratase/3-hydroxyacyl-CoA dehydrogenase: 119996085, 120000391, 120005871.
Step 11: (S)-3-Hydroxydodecanoyl-CoA <=> 3-Oxododecanoyl-CoA. (S)-3-Hydroxydodecanoyl-CoA + NAD+ <=> 3-Oxododecanoyl-CoA + NADH + H+ (R04741, EC 1.1.1.211, 1.1.1.35). Catalysed by enoyl-CoA hydratase/3-hydroxyacyl-CoA dehydrogenase: 119996085, 120000391, 120005871.
Step 12: 3-Oxododecanoyl-CoA <=> Decanoyl-CoA + Acetyl-CoA. Reaction R04742. No gene is listed for this step.
Step 13: Decanoyl-CoA => trans-Dec-2-enoyl-CoA. Decanoyl-CoA + FAD <=> trans-Dec-2-enoyl-CoA + FADH2 (R04754, EC 1.3.3.6, 1.3.8.7). Catalysed by acyl-CoA oxidase: 119981020, 119982355, 119986484, 119995287, 119995707, 120013752; acyl-CoA dehydrogenase: 120000006, 120013461.
Step 14: trans-Dec-2-enoyl-CoA <=> (S)-Hydroxydecanoyl-CoA. (S)-Hydroxydecanoyl-CoA <=> trans-Dec-2-enoyl-CoA + H2O (R04744, EC 4.2.1.17). Catalysed by enoyl-CoA hydratase: 120014062; enoyl-CoA hydratase/3-hydroxyacyl-CoA dehydrogenase: 119996085, 120000391, 120005871.
Step 15: (S)-Hydroxydecanoyl-CoA <=> 3-Oxodecanoyl-CoA. (S)-Hydroxydecanoyl-CoA + NAD+ <=> 3-Oxodecanoyl-CoA + NADH + H+ (R04743, EC 1.1.1.211, 1.1.1.35). Catalysed by enoyl-CoA hydratase/3-hydroxyacyl-CoA dehydrogenase: 119996085, 120000391, 120005871.
Step 16: 3-Oxodecanoyl-CoA <=> Octanoyl-CoA + Acetyl-CoA. Reaction R03778. No gene is listed for this step.
Step 17: Octanoyl-CoA => trans-Oct-2-enoyl-CoA. Octanoyl-CoA + FAD <=> trans-Oct-2-enoyl-CoA + FADH2 (R03777, EC 1.3.3.6, 1.3.8.7). Catalysed by acyl-CoA oxidase: 119981020, 119982355, 119986484, 119995287, 119995707, 120013752; acyl-CoA dehydrogenase: 120000006, 120013461.
Step 18: trans-Oct-2-enoyl-CoA <=> (S)-3-Hydroxyoctanoyl-CoA. (S)-3-Hydroxyoctanoyl-CoA <=> trans-Oct-2-enoyl-CoA + H2O (R04746, EC 4.2.1.17). Catalysed by enoyl-CoA hydratase: 120014062; enoyl-CoA hydratase/3-hydroxyacyl-CoA dehydrogenase: 119996085, 120000391, 120005871.
Step 19: (S)-3-Hydroxyoctanoyl-CoA <=> 3-Oxooctanoyl-CoA. (S)-3-Hydroxyoctanoyl-CoA + NAD+ <=> 3-Oxooctanoyl-CoA + NADH + H+ (R04745, EC 1.1.1.211, 1.1.1.35). Catalysed by enoyl-CoA hydratase/3-hydroxyacyl-CoA dehydrogenase: 119996085, 120000391, 120005871.
Step 20: 3-Oxooctanoyl-CoA <=> Hexanoyl-CoA + Acetyl-CoA. Reaction R04747. No gene is listed for this step.
Step 21: Hexanoyl-CoA => trans-Hex-2-enoyl-CoA. Hexanoyl-CoA + FAD <=> trans-Hex-2-enoyl-CoA + FADH2 (R04751, EC 1.3.3.6, 1.3.8.7). Catalysed by acyl-CoA oxidase: 119981020, 119982355, 119986484, 119995287, 119995707, 120013752; acyl-CoA dehydrogenase: 120000006, 120013461.
Step 22: trans-Hex-2-enoyl-CoA <=> (S)-Hydroxyhexanoyl-CoA. (S)-Hydroxyhexanoyl-CoA <=> trans-Hex-2-enoyl-CoA + H2O (R04749, EC 4.2.1.17). Catalysed by enoyl-CoA hydratase: 120014062; enoyl-CoA hydratase/3-hydroxyacyl-CoA dehydrogenase: 119996085, 120000391, 120005871.
Step 23: (S)-Hydroxyhexanoyl-CoA <=> 3-Oxohexanoyl-CoA. (S)-Hydroxyhexanoyl-CoA + NAD+ <=> 3-Oxohexanoyl-CoA + NADH + H+ (R04748, EC 1.1.1.211, 1.1.1.35). Catalysed by enoyl-CoA hydratase/3-hydroxyacyl-CoA dehydrogenase: 119996085, 120000391, 120005871.
Step 24: 3-Oxohexanoyl-CoA <=> Butanoyl-CoA + Acetyl-CoA. Acetyl-CoA + Butanoyl-CoA <=> CoA + 3-Oxohexanoyl-CoA (R01177, EC 2.3.1.9). Catalysed by acetyl-CoA C-acetyltransferase: 119991624, 120006424, 120006968.
Step 25: Butanoyl-CoA <=> Crotonoyl-CoA. Butanoyl-CoA + FAD <=> FADH2 + Crotonoyl-CoA (R01175, EC 1.3.3.6, 1.3.8.7). Catalysed by acyl-CoA oxidase: 119981020, 119982355, 119986484, 119995287, 119995707, 120013752; acyl-CoA dehydrogenase: 120000006, 120013461.
Step 26: Crotonoyl-CoA <=> (S)-3-Hydroxybutanoyl-CoA. (S)-3-Hydroxybutanoyl-CoA <=> Crotonoyl-CoA + H2O (R03026, EC 4.2.1.17). Catalysed by enoyl-CoA hydratase: 120014062; enoyl-CoA hydratase/3-hydroxyacyl-CoA dehydrogenase: 119996085, 120000391, 120005871.
Step 27: (S)-3-Hydroxybutanoyl-CoA <=> Acetoacetyl-CoA. (S)-3-Hydroxybutanoyl-CoA + NAD+ <=> Acetoacetyl-CoA + NADH + H+ (R01975, EC 1.1.1.35). Catalysed by enoyl-CoA hydratase/3-hydroxyacyl-CoA dehydrogenase: 119996085, 120000391, 120005871.
Step 28: Acetoacetyl-CoA <=> Acetyl-CoA. 2 Acetyl-CoA <=> CoA + Acetoacetyl-CoA (R00238, EC 2.3.1.9). Catalysed by acetyl-CoA C-acetyltransferase: 119991624, 120006424, 120006968.

[Fatty acid biosynthesis, initiation (module M00082, partly present)]
Step 1: Acetyl-CoA => Malonyl-CoA. ATP + Acetyl-CoA + HCO3- <=> ADP + Orthophosphate + Malonyl-CoA (R00742, EC 6.4.1.2). Catalysed by acetyl-CoA carboxylase, biotin carboxylase subunit: 119996382; acetyl-CoA carboxylase carboxyl transferase subunit alpha: 119994974, 120012763; acetyl-CoA carboxylase carboxyl transferase subunit beta: 119981952; acetyl-CoA carboxylase biotin carboxyl carrier protein: 119990512, 119999739, 120006918, 120016585; acetyl-CoA carboxylase / biotin carboxylase 1: 120009431, 120011583.
Step 2: Malonyl-CoA => Malonyl-[acyl-carrier protein]. Malonyl-CoA + Acyl-carrier protein <=> CoA + Malonyl-[acyl-carrier protein] (R01626, EC 2.3.1.39). Catalysed by [acyl-carrier-protein] S-malonyltransferase: 119990352.
Step 3: From the substrate of step 1: Acetyl-CoA => Acetyl-[acyl-carrier protein]. Reaction R01624. No gene is listed for this step.
Step 4: Acetyl-[acyl-carrier protein] + Malonyl-[acyl-carrier protein] => Acetoacetyl-[acp]. Reaction R04355 (120003563), as in step 1 of module M00083.

[Further reactions]
* trans-Hex-2-enoyl-CoA => Hexanoyl-CoA. trans-Hex-2-enoyl-CoA + NADPH + H+ <=> Hexanoyl-CoA + NADP+ (R06985, EC 1.3.1.38). Catalysed by mitochondrial enoyl-[acyl-carrier protein] reductase / trans-2-enoyl-CoA reductase: 120003034.
* trans-Oct-2-enoyl-CoA => Octanoyl-CoA. Octanoyl-CoA + NADP+ <=> trans-Oct-2-enoyl-CoA + NADPH + H+ (R03776, EC 1.3.1.38). Catalysed by mitochondrial enoyl-[acyl-carrier protein] reductase / trans-2-enoyl-CoA reductase: 120003034.
* trans-Dec-2-enoyl-CoA => Decanoyl-CoA. Decanoyl-CoA + NADP+ <=> trans-Dec-2-enoyl-CoA + NADPH + H+ (R04753, EC 1.3.1.38). Catalysed by mitochondrial enoyl-[acyl-carrier protein] reductase / trans-2-enoyl-CoA reductase: 120003034.
* 2-trans-Dodecenoyl-CoA => Lauroyl-CoA. Lauroyl-CoA + NADP+ <=> 2-trans-Dodecenoyl-CoA + NADPH + H+ (R03856, EC 1.3.1.38). Catalysed by mitochondrial enoyl-[acyl-carrier protein] reductase / trans-2-enoyl-CoA reductase: 120003034.
* trans-Tetradec-2-enoyl-CoA => Tetradecanoyl-CoA. Tetradecanoyl-CoA + NADP+ <=> trans-Tetradec-2-enoyl-CoA + NADPH + H+ (R03989, EC 1.3.1.38). Catalysed by mitochondrial enoyl-[acyl-carrier protein] reductase / trans-2-enoyl-CoA reductase: 120003034.
* trans-Hexadec-2-enoyl-CoA => Palmitoyl-CoA. Palmitoyl-CoA + NADP+ <=> trans-Hexadec-2-enoyl-CoA + NADPH + H+ (R01278, EC 1.3.1.38). Catalysed by mitochondrial enoyl-[acyl-carrier protein] reductase / trans-2-enoyl-CoA reductase: 120003034.
* (6Z,9Z,12Z,15Z,18Z,21Z)-Tetracosahexaenoyl-CoA => (2E,6Z,9Z,12Z,15Z,18Z,21Z)-Tetracosaheptaenoyl-CoA. (6Z,9Z,12Z,15Z,18Z,21Z)-Tetracosahexaenoyl-CoA + Oxygen <=> (2E,6Z,9Z,12Z,15Z,18Z,21Z)-Tetracosaheptaenoyl-CoA + Hydrogen peroxide (R07934, EC 1.3.3.6). Catalysed by acyl-CoA oxidase: 119981020, 119982355, 119986484, 119995287, 119995707, 120013752.
* (6Z,9Z,12Z,15Z,18Z)-Tetracosapentaenoyl-CoA => (2E,6Z,9Z,12Z,15Z,18Z)-Tetracosahexaenoyl-CoA. (6Z,9Z,12Z,15Z,18Z)-Tetracosapentaenoyl-CoA + Oxygen <=> (2E,6Z,9Z,12Z,15Z,18Z)-Tetracosahexaenoyl-CoA + Hydrogen peroxide (R07950, EC 1.3.3.6). Catalysed by acyl-CoA oxidase: 119981020, 119982355, 119986484, 119995287, 119995707, 120013752.
* Hexadecanoic acid => Palmitoyl-CoA. ATP + Hexadecanoic acid + CoA <=> AMP + Palmitoyl-CoA + Diphosphate (R01280, EC 6.2.1.3). Catalysed by long-chain-fatty-acid---CoA ligase: 119981099, 119981770, 119990674, 120007647, 120014866, 120015729.
* Hexadecanoyl-[acp] => 3-Oxostearoyl-[acp]. Hexadecanoyl-[acp] + Malonyl-[acyl-carrier protein] <=> 3-Oxostearoyl-[acp] + Acyl-carrier protein + CO2 (R07762, EC 2.3.1.179). Catalysed by 3-oxoacyl-[acyl-carrier-protein] synthase II: 120003563.
* 3-Oxostearoyl-[acp] => (3R)-3-Hydroxyoctadecanoyl-[acyl-carrier protein]. 3-Oxostearoyl-[acp] + NADPH + H+ <=> (3R)-3-Hydroxyoctadecanoyl-[acyl-carrier protein] + NADP+ (R07763, EC 1.1.1.100). Catalysed by 3-oxoacyl-[acyl-carrier protein] reductase: 119996036, 120007570, 120017332.
* (3R)-3-Hydroxyoctadecanoyl-[acyl-carrier protein] => (2E)-Octadecenoyl-[acp]. (3R)-3-Hydroxyoctadecanoyl-[acyl-carrier protein] <=> (2E)-Octadecenoyl-[acp] + H2O (R07764, EC 2.3.1.-, 4.2.1.-). Catalysed by 3-hydroxyacyl-[acyl-carrier-protein] dehydratase: 120003537.
* (2E)-Octadecenoyl-[acp] => Octadecanoyl-[acyl-carrier protein]. (2E)-Octadecenoyl-[acp] + NADH + H+ <=> Octadecanoyl-[acyl-carrier protein] + NAD+ (R07765, EC 1.3.1.9). Catalysed by enoyl-[acyl-carrier protein] reductase I: 119997361.
* Palmitoyl-CoA => Hexadecanoic acid. Palmitoyl-CoA + H2O <=> CoA + Hexadecanoic acid (R01274, EC 3.1.2.22). Catalysed by palmitoyl-protein thioesterase: 119982244.
* 3-Oxostearoyl-CoA => 3-Hydroxyoctadecanoyl-CoA. 3-Oxostearoyl-CoA + NADPH + H+ <=> 3-Hydroxyoctadecanoyl-CoA + NADP+ (R07759, EC 1.1.1.330). Catalysed by 17beta-estradiol 17-dehydrogenase / very-long-chain 3-oxoacyl-CoA reductase: 119999614, 120000616.
* 3-Hydroxyoctadecanoyl-CoA => (2E)-Octadecenoyl-CoA. 3-Hydroxyoctadecanoyl-CoA <=> (2E)-Octadecenoyl-CoA + H2O (R07760, EC 4.2.1.134). Catalysed by very-long-chain (3R)-3-hydroxyacyl-CoA dehydratase: 120013530.
* Malonate => Malonyl-CoA. ATP + Malonate + CoA <=> AMP + Diphosphate + Malonyl-CoA (R12300, EC 6.2.1.76, 6.2.1.-). Catalysed by malonyl-CoA/methylmalonyl-CoA synthetase: 119990383, 120011548.

[Modules complete in this genome]
* beta-Oxidation, acyl-CoA synthesis (M00086)
* Fatty acid biosynthesis, elongation (M00083)
* beta-Oxidation (M00087)
